Organism: Mus musculus
Category: Metabolic
Propagated by homology from PW032977

## Reactions among these elements
1. Dihydroxyacetone phosphate + NADH => Glycerol 3-phosphate + NAD; enzyme: Glycerol-3-phosphate dehydrogenase [NAD(+)], cytoplasmic (Gpd1)
2. Decanoyl-CoA + Glycerol 3-phosphate => Coenzyme A + LysoPA(10:0/0:0); enzyme: Glycerol-3-phosphate acyltransferase (Gpam), glycerol-3-phosphate acyltransferase
3. LysoPA(10:0/0:0) + Isododecanoyl-CoA => Coenzyme A + PA(10:0/i-12:0); enzyme: 1-Acyl-sn-glycerol-3-phosphate acyltransferase (Agpat2)
4. PA(10:0/i-12:0) + Water => DG(10:0/i-12:0/0:0) + Phosphate; enzyme: Phosphatidate phosphatase (Lpin1)
5. DG(10:0/i-12:0/0:0) + Anteisopentacosanoyl-CoA => TG(10:0/i-12:0/a-25:0) + Coenzyme A; enzyme: Diacylglycerol O-acyltransferase

## Proteins
Glycerol-3-phosphate dehydrogenase [NAD(+)], cytoplasmic (Gpd1, P13707); Glycerol-3-phosphate dehydrogenase [NAD(+)], cytoplasmic (Gpd1, Q5DTS5); Glycerol-3-phosphate acyltransferase; 1-acyl-sn-glycerol-3-phosphate acyltransferase

## Genes in the diagram
Gpam, Agpat1, Lpin1, Dgat1

## Metabolites
Anteisopentacosanoyl-CoA; Coenzyme A; Decanoyl-CoA; DG(10:0/i-12:0/0:0); Dihydroxyacetone phosphate; Glycerol 3-phosphate; Hydrogen Ion; Isododecanoyl-CoA; LysoPA(10:0/0:0); NAD; NADH; PA(10:0/i-12:0); Phosphate; TG(10:0/i-12:0/a-25:0); Water

## Summary
A triglyceride (TG, triacylglycerol, TAG, or triacylglyceride) is an ester derived from glycerol and three fatty acids. Triglycerides are the main constituents of body fat in humans and other animals, as well as vegetable fat. They are also present in the blood to enable the bidirectional transference of adipose fat and blood glucose from the liver, and are a major component of human skin oils. (Wikipedia) De novo biosynthesis of triglycerides is also known as the phosphatidic acid pathway, and it is mainly associated with the liver and adipose tissue. All membrane-localized enzymes are coloured dark green in the image. First, dihydroxyacetone phosphate (or glycerone phosphate) from glycolysis is used by the cytosolic enzyme glycerol-3-phosphate dehydrogenase [NAD(+)] to synthesize sn-glycerol 3-phosphate. Second, the mitochondrial outer membrane enzyme glycerol-3-phosphate acyltransferase esterifies an acyl-group to the sn-1 position of sn-glycerol 3-phosphate to form 1-acyl-sn-glycerol 3-phosphate (lysophosphatidic acid or LPA). The next three steps are localized to the endoplasmic reticulum membrane. The enzyme 1-acyl-sn-glycerol-3-phosphate acyltransferase converts LPA into phosphatidic acid (1,2-diacyl-sn-glycerol 3-phosphate) by esterifying an acyl-group to the sn-2 position of the glycerol backbone. Next, magnesium-dependent phosphatidate phosphatase catalyzes the conversion of phosphatidic acid into diacylglycerol. Last, the enzyme diacylglycerol O-acyltransferase synthesizes triacylglycerol from diacylglycerol and a fatty acyl-CoA.

Pathway: De Novo Triacylglycerol Biosynthesis TG(10:0/i-12:0/a-25:0) (PW141339)